One subsystem of SRR9222050.asm1 (Gibbons-Lab/2021_microbiome_course_data), a genome-scale metabolic model of an organism or community that the file does not name: 7 reactions and 4 genes.
The model file names no subsystems; reactions are grouped by the subsystem or pathway that their identifiers have in BiGG, VMH, KEGG or MetaCyc, so a group may be only a fragment of its pathway.

- CoA + R Mevalonate + 2 NADP+ <-> 2 H+ + Hydroxymethylglutaryl CoA + 2 NADPH in the cytosol. Hydroxymethylglutaryl CoA reductase (EC 1.1.1.34), encoded by k141_17_45.
- ATP + R Mevalonate -> R 5 Phosphomevalonate + ADP + H+ in the cytosol. Mevalonate kinase  atp (EC 2.7.1.36), encoded by k141_17_39.
- R 5 Phosphomevalonate + ATP -> R 5 Diphosphomevalonate + ADP in the cytosol. Phosphomevalonate kinase (EC 2.7.4.2), encoded by k141_17_41.
- R 5 Diphosphomevalonate + ATP -> ADP + CO2 + Isopentenyl diphosphate + Phosphate in the cytosol. Diphosphomevalonate decarboxylase (EC 4.1.1.33), encoded by k141_17_40.
- CTP + R Mevalonate -> R 5 Phosphomevalonate + CDP + H+ in the cytosol. Mevalonate kinase  ctp (EC 2.7.1.36), encoded by k141_17_39.
- GTP + R Mevalonate -> R 5 Phosphomevalonate + GDP + H+ in the cytosol. Mevalonate kinase  gtp (EC 2.7.1.36), encoded by k141_17_39.
- R Mevalonate + UTP -> R 5 Phosphomevalonate + H+ + UDP in the cytosol. Mevalonate kinase  utp (EC 2.7.1.36), encoded by k141_17_39.

Subsystem: Sterol Biosynthesis